Arabidopsis (sysbiolux/ISB705MetabolicNetworkModeling): Polycyclic aromatic hydrocarbon degradation
Organism: Arabidopsis thaliana
5 reactions and 84 genes.
The model file names no subsystems; reactions are grouped by the subsystem or pathway that their identifiers have in BiGG, VMH, KEGG or MetaCyc, so a group may be only a fragment of its pathway.

- H2O + cis-4-(1'-Hydroxynaphth-2'-yl)-2-oxobut-3-enoate -> Pyruvate + 1-Hydroxy-2-naphthaldehyde in the cytoplasm. 4,4-dimethyl-5a-cholesta-8,24-dien-3b-ol:NADP+ D14-oxidoreductase, encoded by THA2 or HPL1.
- Oxygen + Anthracene -> Anthracene-9,10-dihydrodiol in the cytoplasm. enzyme N6-(dihydrolipoyl)lysine:NAD+ oxidoreductase, encoded by (CYP78A8 or CYP86A4 or CYP77B1 or CYP71A18 or CYP71B28 or CYP71B29 or CYP78A5 or CYP71A12 or CYP90D1 or CYP71B16 or CYP71B17 or CYP71B19 or CYP71B21 or CYP71B22 or CYP71B23 or CYP71B3 or CYP71B24 or CYP71B25 or CYP71B4 or CYP71B26 or CYP71B34 or CYP71B35 or CYP71B36 or PAD3 or BR6OX2 or CYP71B38 or CYP76G1 or CYP71B5 or CYP71B30P or CYP71B31 or CYP94D2 or CYP71A19 or CYP71A20 or CYP705A2 or CYP705A3 or CYP82C4 or CYP81H1 or CYP81D5 or CYP81D4 or CYP81D3 or CYP81D2 or CYP81D8 or CYP81F3 or CYP81F4 or CYP91A2 or CYP77A9 or CYP77A4 or CPD or CYP78A7 or CYP86B1 or CYP71A15 or CYP71A14 or CYP71B11 or CYP71B12 or CYP71B13 or CYP71B14 or CYP81D1 or BR6OX1 or CYP71A16 or CYP96A4 or CYP81F2 or CYP71B10 or CYP86A1) or LYC or BT2 or DES-1-LIKE or FAH1 or ROT3 or CYP84A4 or BR6OX1 or LUT2.
- 9,10-Dihydroxyanthracene -> Anthracene-9,10-dihydrodiol in the cytoplasm. enzyme N6-(dihydrolipoyl)lysine:NAD+ oxidoreductase, encoded by AT1G18270 or AT3G03330.
- (+)-(3S,4R)-cis-3,4-Dihydroxy-3,4-dihydrofluorene -> 3,4-Dihydroxyfluorene in the cytoplasm. bromoxynil,NADPH:oxygen oxidoreductase, encoded by AT1G75280 or PRR2.
- Methyl-acceptor + 1-Phenanthrol -> Methyl group acceptor + 1-Methoxyphenanthrene in the cytoplasm. Glutaryl-CoA:(acceptor) 2,3-oxidoreductase, encoded by AT1G50000 or PRMT1A or DIM1A or AT3G13180 or PRMT6 or AT3G27180 or PRMT7 or PRMT11.

Genes: THA2, HPL1, CYP78A8, CYP86A4, CYP77B1, CYP71A18, CYP71B28, CYP71B29, CYP78A5, CYP71A12, CYP90D1, CYP71B16, CYP71B17, CYP71B19, CYP71B21, CYP71B22, CYP71B23, CYP71B3, CYP71B24, CYP71B25, CYP71B4, CYP71B26, CYP71B34, CYP71B35, CYP71B36, PAD3, BR6OX2, CYP71B38, CYP76G1, CYP71B5, CYP71B30P, CYP71B31, CYP94D2, CYP71A19, CYP71A20, CYP705A2, CYP705A3, CYP82C4, CYP81H1, CYP81D5, CYP81D4, CYP81D3, CYP81D2, CYP81D8, CYP81F3, CYP81F4, CYP91A2, CYP77A9, CYP77A4, CPD, CYP78A7, CYP86B1, CYP71A15, CYP71A14, CYP71B11, CYP71B12, CYP71B13, CYP71B14, CYP81D1, BR6OX1, CYP71A16, CYP96A4, CYP81F2, CYP71B10, CYP86A1, LYC, BT2, DES-1-LIKE, FAH1, ROT3, CYP84A4, LUT2, AT1G18270, AT3G03330, AT1G75280, PRR2, AT1G50000, PRMT1A, DIM1A, AT3G13180, PRMT6, AT3G27180, PRMT7, PRMT11